Citrate cycle (TCA cycle) in Mesosutterella multiformis
Subsystem of 2259133.3 (emmamglass/ProbioticsAndWomensHealth), a genome-scale metabolic model of Mesosutterella multiformis. It holds 8 reactions and 47 genes.
The model file names no subsystems; reactions are grouped by the subsystem or pathway that their identifiers have in BiGG, VMH, KEGG or MetaCyc, so a group may be only a fragment of its pathway.
The model names genes by KEGG entries, such as spl:Spea_0340. These are probably homologs, not this organism's own genes.

1. Complex_II, EC 1.3.5.1
   Succinate + Q ⇌ Fumarate + QH2  (cytosol)
   Genes: spl:Spea_0340 or sutt:SUTMEG_20710 or ele:Elen_0172 or sutk:FG381_02715 or sutk:FG381_11255 or tbe:Trebr_0465 or sutk:FG381_05530 or dsy:DSY2816 or bbay:A4V04_12735 or spc:Sputcn32_0810 or suls:Sdiek1_0400 or sutt:SUTMEG_18970 or sutk:FG381_01465 or sutk:FG381_02390 or sutt:SUTMEG_09610 or sutt:SUTMEG_12840 or bbay:A4V04_04165 or bbay:A4V04_03695 or bbay:A4V04_08845 or dho:Dia5BBH33_19960 or sutt:SUTMEG_05110 or sbk:SHEWBE_1282 or gtl:EP073_07735 or ebg:FAI37_14955 or lbq:CKQ53_17280 or sutk:FG381_05410 or fpa:FPR_19950 or ssm:Spirs_3607 or sutt:SUTMEG_10300 or sutt:SUTMEG_18340 or ddh:Desde_3673 or aoe:Clos_0390 or blr:BRLA_c045290 or scd:Spica_2431 or sutt:SUTMEG_05210 or lkl:DKL58_08155 or brb:EH207_08070 or sutt:SUTMEG_13320 or ccoh:SAMEA4530647_1322 or amt:Amet_3009

2. Fumarate Hydratase, EC 4.2.1.2
   L-Malate ⇌ H2O + Fumarate  (cytosol)
   Genes: sutk:FG381_00020 or lri:NCTC12151_01211

3. Malate Dehydrogenase (Nad), EC 1.1.1.299, 1.1.1.37
   NAD + L-Malate ⇌ Oxaloacetate + NADH + H+  (cytosol)
   Genes: sutk:FG381_10475

4. Aconitate Hydratase, EC 4.2.1.3, 4.2.1.4
   Citrate ⇌ H2O + cis-Aconitate  (cytosol)
   Genes: bcel:BcellWH2_01545 or pdi:BDI_1074

5. Aconitate Hydratase, Cytoplasmic, Putative / Citrate Hydro-Lyase/Aconitase, Putative, EC 4.2.1.3
   H2O + cis-Aconitate ⇌ Isocitrate  (cytosol)
   Genes: bcel:BcellWH2_01545 or pdi:BDI_1074

6. 2-oxoacid dehydrogenase family protein, EC 2.3.1.61
   Succinyl-CoA + Dihydrolipoamide-E ⇌ S-Succinyldihydrolipoamide-E + CoA  (cytosol)
   Genes: beba:BWI17_17515

7. 2-oxoglutarate dehydrogenase E1 component, putative / oxoglutarate decarboxylase, putative / alpha-ketoglutaric dehydrogenase, putative, EC 1.2.4.2
   3-Carboxy-1-hydroxypropyl-ThPP + Enzyme N6-(lipoyl)lysine ⇌ S-Succinyldihydrolipoamide-E + TPP  (cytosol)
   Genes: pbh:AAW51_2273

8. 2-Oxoglutarate Dehydrogenase E1 Component, Putative / Oxoglutarate Decarboxylase, Putative / Alpha-Ketoglutaric Dehydrogenase, Putative, EC 1.2.4.2
   2-Oxoglutarate + TPP + H+ → 3-Carboxy-1-hydroxypropyl-ThPP + CO2  (cytosol)
   Genes: pbh:AAW51_2273

Genes: spl:Spea_0340, sutt:SUTMEG_20710, ele:Elen_0172, sutk:FG381_02715, sutk:FG381_11255, tbe:Trebr_0465, sutk:FG381_05530, dsy:DSY2816, bbay:A4V04_12735, spc:Sputcn32_0810, suls:Sdiek1_0400, sutt:SUTMEG_18970, sutk:FG381_01465, sutk:FG381_02390, sutt:SUTMEG_09610, sutt:SUTMEG_12840, bbay:A4V04_04165, bbay:A4V04_03695, bbay:A4V04_08845, dho:Dia5BBH33_19960, sutt:SUTMEG_05110, sbk:SHEWBE_1282, gtl:EP073_07735, ebg:FAI37_14955, lbq:CKQ53_17280, sutk:FG381_05410, fpa:FPR_19950, ssm:Spirs_3607, sutt:SUTMEG_10300, sutt:SUTMEG_18340, ddh:Desde_3673, aoe:Clos_0390, blr:BRLA_c045290, scd:Spica_2431, sutt:SUTMEG_05210, lkl:DKL58_08155, brb:EH207_08070, sutt:SUTMEG_13320, ccoh:SAMEA4530647_1322, amt:Amet_3009, sutk:FG381_00020, lri:NCTC12151_01211, sutk:FG381_10475, pbh:AAW51_2273, bcel:BcellWH2_01545, pdi:BDI_1074, beba:BWI17_17515